A KEGG organism pathway
Organism: Anaplasma phagocytophilum JM (Prokaryotes > Bacteria > Alphaproteobacteria > Anaplasma) (part 1 of 3)
Derived from the reference map by orthology, which does not show that the pathway is active here.

## Reaction sequence 1
1) Acetyl-[acyl-carrier protein] + Malonyl-[acyl-carrier protein] <=> Acetoacetyl-[acp]. Acetyl-[acyl-carrier protein] + Malonyl-[acyl-carrier protein] <=> Acetoacetyl-[acp] + CO2 + Acyl-carrier protein (R04355, EC 2.3.1.179). Catalysed by 3-oxoacyl-[acyl-carrier-protein] synthase II: WSQ_04285.
2) Acetoacetyl-[acp] <=> (3R)-3-Hydroxybutanoyl-[acyl-carrier protein]. (3R)-3-Hydroxybutanoyl-[acyl-carrier protein] + NADP+ <=> Acetoacetyl-[acp] + NADPH + H+ (R04533, EC 1.1.1.100). Catalysed by 3-oxoacyl-[acyl-carrier protein] reductase: WSQ_03160.
3) (3R)-3-Hydroxybutanoyl-[acyl-carrier protein] <=> But-2-enoyl-[acyl-carrier protein]. (3R)-3-Hydroxybutanoyl-[acyl-carrier protein] <=> But-2-enoyl-[acyl-carrier protein] + H2O (R04428, EC 4.2.1.59). Catalysed by 3-hydroxyacyl-[acyl-carrier-protein] dehydratase: WSQ_05630.
4) But-2-enoyl-[acyl-carrier protein] <=> Butyryl-[acp]. Butyryl-[acp] + NAD+ <=> But-2-enoyl-[acyl-carrier protein] + NADH + H+ (R04429, EC 1.3.1.9). Catalysed by enoyl-[acyl-carrier protein] reductase I: WSQ_02310; enoyl-[acyl-carrier protein] reductase II: WSQ_04840. Alternatively: Butyryl-[acp] + NADP+ <=> But-2-enoyl-[acyl-carrier protein] + NADPH + H+ (R04430, EC 1.3.1.10). Catalysed by enoyl-[acyl-carrier protein] reductase I: WSQ_02310.
5) Butyryl-[acp] + Malonyl-[acyl-carrier protein] <=> 3-Oxohexanoyl-[acp]. Butyryl-[acp] + Malonyl-[acyl-carrier protein] <=> 3-Oxohexanoyl-[acp] + CO2 + Acyl-carrier protein (R04952, EC 2.3.1.179). Catalysed by 3-oxoacyl-[acyl-carrier-protein] synthase II: WSQ_04285.
6) 3-Oxohexanoyl-[acp] <=> (3R)-3-Hydroxyhexanoyl-[acyl-carrier protein]. (3R)-3-Hydroxyhexanoyl-[acyl-carrier protein] + NADP+ <=> 3-Oxohexanoyl-[acp] + NADPH + H+ (R04953, EC 1.1.1.100). Catalysed by 3-oxoacyl-[acyl-carrier protein] reductase: WSQ_03160.
7) (3R)-3-Hydroxyhexanoyl-[acyl-carrier protein] <=> trans-Hex-2-enoyl-[acp]. (3R)-3-Hydroxyhexanoyl-[acyl-carrier protein] <=> trans-Hex-2-enoyl-[acp] + H2O (R04954, EC 4.2.1.59). Catalysed by 3-hydroxyacyl-[acyl-carrier-protein] dehydratase: WSQ_05630.
8) trans-Hex-2-enoyl-[acp] <=> Hexanoyl-[acp]. Hexanoyl-[acp] + NAD+ <=> trans-Hex-2-enoyl-[acp] + NADH + H+ (R04955, EC 1.3.1.9). Catalysed by enoyl-[acyl-carrier protein] reductase I: WSQ_02310; enoyl-[acyl-carrier protein] reductase II: WSQ_04840. Alternatively: Hexanoyl-[acp] + NADP+ <=> trans-Hex-2-enoyl-[acp] + NADPH + H+ (R04956, EC 1.3.1.10). Catalysed by enoyl-[acyl-carrier protein] reductase I: WSQ_02310.
9) Hexanoyl-[acp] + Malonyl-[acyl-carrier protein] <=> 3-Oxooctanoyl-[acp]. Hexanoyl-[acp] + Malonyl-[acyl-carrier protein] <=> 3-Oxooctanoyl-[acp] + CO2 + Acyl-carrier protein (R04957, EC 2.3.1.179). Catalysed by 3-oxoacyl-[acyl-carrier-protein] synthase II: WSQ_04285.
10) 3-Oxooctanoyl-[acp] <=> (3R)-3-Hydroxyoctanoyl-[acyl-carrier protein]. (3R)-3-Hydroxyoctanoyl-[acyl-carrier protein] + NADP+ <=> 3-Oxooctanoyl-[acp] + NADPH + H+ (R04536, EC 1.1.1.100). Catalysed by 3-oxoacyl-[acyl-carrier protein] reductase: WSQ_03160.
11) (3R)-3-Hydroxyoctanoyl-[acyl-carrier protein] <=> trans-Oct-2-enoyl-[acp]. (3R)-3-Hydroxyoctanoyl-[acyl-carrier protein] <=> trans-Oct-2-enoyl-[acp] + H2O (R04537, EC 4.2.1.59). Catalysed by 3-hydroxyacyl-[acyl-carrier-protein] dehydratase: WSQ_05630.
12) trans-Oct-2-enoyl-[acp] <=> Octanoyl-[acp]. Octanoyl-[acp] + NAD+ <=> trans-Oct-2-enoyl-[acp] + NADH + H+ (R04958, EC 1.3.1.9). Catalysed by enoyl-[acyl-carrier protein] reductase I: WSQ_02310; enoyl-[acyl-carrier protein] reductase II: WSQ_04840. Alternatively: Octanoyl-[acp] + NADP+ <=> trans-Oct-2-enoyl-[acp] + NADPH + H+ (R04959, EC 1.3.1.10). Catalysed by enoyl-[acyl-carrier protein] reductase I: WSQ_02310.
13) Octanoyl-[acp] + Malonyl-[acyl-carrier protein] <=> 3-Oxodecanoyl-[acp]. Octanoyl-[acp] + Malonyl-[acyl-carrier protein] <=> 3-Oxodecanoyl-[acp] + CO2 + Acyl-carrier protein (R04960, EC 2.3.1.179). Catalysed by 3-oxoacyl-[acyl-carrier-protein] synthase II: WSQ_04285.
14) 3-Oxodecanoyl-[acp] <=> (3R)-3-Hydroxydecanoyl-[acyl-carrier protein]. (3R)-3-Hydroxydecanoyl-[acyl-carrier protein] + NADP+ <=> 3-Oxodecanoyl-[acp] + NADPH (R04534, EC 1.1.1.100). Catalysed by 3-oxoacyl-[acyl-carrier protein] reductase: WSQ_03160.
15) (3R)-3-Hydroxydecanoyl-[acyl-carrier protein] <=> trans-Dec-2-enoyl-[acp]. (3R)-3-Hydroxydecanoyl-[acyl-carrier protein] <=> trans-Dec-2-enoyl-[acp] + H2O (R04535, EC 4.2.1.59). Catalysed by 3-hydroxyacyl-[acyl-carrier-protein] dehydratase: WSQ_05630.
16) trans-Dec-2-enoyl-[acp] <=> Decanoyl-[acp]. Decanoyl-[acp] + NAD+ <=> trans-Dec-2-enoyl-[acp] + NADH + H+ (R04961, EC 1.3.1.9). Catalysed by enoyl-[acyl-carrier protein] reductase I: WSQ_02310; enoyl-[acyl-carrier protein] reductase II: WSQ_04840. Alternatively: Decanoyl-[acp] + NADP+ <=> trans-Dec-2-enoyl-[acp] + NADPH + H+ (R04962, EC 1.3.1.10). Catalysed by enoyl-[acyl-carrier protein] reductase I: WSQ_02310.
17) Decanoyl-[acp] + Malonyl-[acyl-carrier protein] <=> 3-Oxododecanoyl-[acp]. Decanoyl-[acp] + Malonyl-[acyl-carrier protein] <=> 3-Oxododecanoyl-[acp] + CO2 + Acyl-carrier protein (R04963, EC 2.3.1.179). Catalysed by 3-oxoacyl-[acyl-carrier-protein] synthase II: WSQ_04285.
18) 3-Oxododecanoyl-[acp] <=> (3R)-3-Hydroxydodecanoyl-[acyl-carrier protein]. (3R)-3-Hydroxydodecanoyl-[acyl-carrier protein] + NADP+ <=> 3-Oxododecanoyl-[acp] + NADPH + H+ (R04964, EC 1.1.1.100). Catalysed by 3-oxoacyl-[acyl-carrier protein] reductase: WSQ_03160.
19) (3R)-3-Hydroxydodecanoyl-[acyl-carrier protein] <=> trans-Dodec-2-enoyl-[acp]. (3R)-3-Hydroxydodecanoyl-[acyl-carrier protein] <=> trans-Dodec-2-enoyl-[acp] + H2O (R04965, EC 4.2.1.59). Catalysed by 3-hydroxyacyl-[acyl-carrier-protein] dehydratase: WSQ_05630.
20) trans-Dodec-2-enoyl-[acp] <=> Dodecanoyl-[acyl-carrier protein]. Dodecanoyl-[acyl-carrier protein] + NAD+ <=> trans-Dodec-2-enoyl-[acp] + NADH + H+ (R04724, EC 1.3.1.9). Catalysed by enoyl-[acyl-carrier protein] reductase I: WSQ_02310; enoyl-[acyl-carrier protein] reductase II: WSQ_04840. Alternatively: Dodecanoyl-[acyl-carrier protein] + NADP+ <=> trans-Dodec-2-enoyl-[acp] + NADPH + H+ (R04725, EC 1.3.1.10). Catalysed by enoyl-[acyl-carrier protein] reductase I: WSQ_02310.
21) Dodecanoyl-[acyl-carrier protein] + Malonyl-[acyl-carrier protein] <=> 3-Oxotetradecanoyl-[acp]. Dodecanoyl-[acyl-carrier protein] + Malonyl-[acyl-carrier protein] <=> 3-Oxotetradecanoyl-[acp] + CO2 + Acyl-carrier protein (R04726, EC 2.3.1.179). Catalysed by 3-oxoacyl-[acyl-carrier-protein] synthase II: WSQ_04285.
22) 3-Oxotetradecanoyl-[acp] <=> (3R)-3-Hydroxytetradecanoyl-[acyl-carrier protein]. (3R)-3-Hydroxytetradecanoyl-[acyl-carrier protein] + NADP+ <=> 3-Oxotetradecanoyl-[acp] + NADPH + H+ (R04566, EC 1.1.1.100). Catalysed by 3-oxoacyl-[acyl-carrier protein] reductase: WSQ_03160.
23) (3R)-3-Hydroxytetradecanoyl-[acyl-carrier protein] <=> trans-Tetradec-2-enoyl-[acp]. (3R)-3-Hydroxytetradecanoyl-[acyl-carrier protein] <=> trans-Tetradec-2-enoyl-[acp] + H2O (R04568, EC 4.2.1.59). Catalysed by 3-hydroxyacyl-[acyl-carrier-protein] dehydratase: WSQ_05630.
24) trans-Tetradec-2-enoyl-[acp] <=> Tetradecanoyl-[acp]. Tetradecanoyl-[acp] + NAD+ <=> trans-Tetradec-2-enoyl-[acp] + NADH + H+ (R04966, EC 1.3.1.9). Catalysed by enoyl-[acyl-carrier protein] reductase I: WSQ_02310; enoyl-[acyl-carrier protein] reductase II: WSQ_04840. Alternatively: Tetradecanoyl-[acp] + NADP+ <=> trans-Tetradec-2-enoyl-[acp] + NADPH + H+ (R04967, EC 1.3.1.10). Catalysed by enoyl-[acyl-carrier protein] reductase I: WSQ_02310.
25) Tetradecanoyl-[acp] + Malonyl-[acyl-carrier protein] <=> 3-Oxohexadecanoyl-[acp]. Tetradecanoyl-[acp] + Malonyl-[acyl-carrier protein] <=> 3-Oxohexadecanoyl-[acp] + CO2 + Acyl-carrier protein (R04968, EC 2.3.1.179). Catalysed by 3-oxoacyl-[acyl-carrier-protein] synthase II: WSQ_04285.
26) 3-Oxohexadecanoyl-[acp] <=> (3R)-3-Hydroxypalmitoyl-[acyl-carrier protein]. (3R)-3-Hydroxypalmitoyl-[acyl-carrier protein] + NADP+ <=> 3-Oxohexadecanoyl-[acp] + NADPH + H+ (R04543, EC 1.1.1.100). Catalysed by 3-oxoacyl-[acyl-carrier protein] reductase: WSQ_03160.
27) (3R)-3-Hydroxypalmitoyl-[acyl-carrier protein] <=> trans-Hexadec-2-enoyl-[acp]. (3R)-3-Hydroxypalmitoyl-[acyl-carrier protein] <=> trans-Hexadec-2-enoyl-[acp] + H2O (R04544, EC 4.2.1.59). Catalysed by 3-hydroxyacyl-[acyl-carrier-protein] dehydratase: WSQ_05630.
28) trans-Hexadec-2-enoyl-[acp] <=> Hexadecanoyl-[acp]. Hexadecanoyl-[acp] + NAD+ <=> trans-Hexadec-2-enoyl-[acp] + NADH + H+ (R04969, EC 1.3.1.9). Catalysed by enoyl-[acyl-carrier protein] reductase I: WSQ_02310; enoyl-[acyl-carrier protein] reductase II: WSQ_04840. Alternatively: Hexadecanoyl-[acp] + NADP+ <=> trans-Hexadec-2-enoyl-[acp] + NADPH + H+ (R04970, EC 1.3.1.10). Catalysed by enoyl-[acyl-carrier protein] reductase I: WSQ_02310.

## Reaction sequence 2
1) 5-Phospho-alpha-D-ribose 1-diphosphate + L-Glutamine <=> 5-Phosphoribosylamine. 5-Phosphoribosylamine + Diphosphate + L-Glutamate <=> L-Glutamine + 5-Phospho-alpha-D-ribose 1-diphosphate + H2O (R01072, EC 2.4.2.14). Catalysed by amidophosphoribosyltransferase: WSQ_06080.
2) 5-Phosphoribosylamine <=> 5'-Phosphoribosylglycinamide. ATP + 5-Phosphoribosylamine + Glycine <=> ADP + Orthophosphate + 5'-Phosphoribosylglycinamide (R04144, EC 6.3.4.13). Catalysed by phosphoribosylamine---glycine ligase: WSQ_05040.
3) 5'-Phosphoribosylglycinamide <=> 5'-Phosphoribosyl-N-formylglycinamide. 10-Formyltetrahydrofolate + 5'-Phosphoribosylglycinamide <=> Tetrahydrofolate + 5'-Phosphoribosyl-N-formylglycinamide (R04325, EC 2.1.2.2). Catalysed by phosphoribosylglycinamide formyltransferase 1: WSQ_01105.
4) 5'-Phosphoribosyl-N-formylglycinamide <=> 2-(Formamido)-N1-(5'-phosphoribosyl)acetamidine. ATP + 5'-Phosphoribosyl-N-formylglycinamide + L-Glutamine + H2O <=> ADP + Orthophosphate + 2-(Formamido)-N1-(5'-phosphoribosyl)acetamidine + L-Glutamate (R04463, EC 6.3.5.3). Catalysed by phosphoribosylformylglycinamidine synthase subunit PurQ / glutaminase: WSQ_01070; phosphoribosylformylglycinamidine synthase subunit PurSL: WSQ_01020.
5) 2-(Formamido)-N1-(5'-phosphoribosyl)acetamidine <=> Aminoimidazole ribotide. ATP + 2-(Formamido)-N1-(5'-phosphoribosyl)acetamidine <=> ADP + Orthophosphate + Aminoimidazole ribotide (R04208, EC 6.3.3.1). Catalysed by phosphoribosylformylglycinamidine cyclo-ligase: WSQ_00965.
6) Aminoimidazole ribotide <=> 5-Carboxyamino-1-(5-phospho-D-ribosyl)imidazole. ATP + Aminoimidazole ribotide + HCO3- <=> ADP + Orthophosphate + 5-Carboxyamino-1-(5-phospho-D-ribosyl)imidazole (R07404, EC 6.3.4.18). Catalysed by 5-(carboxyamino)imidazole ribonucleotide synthase: WSQ_05195.
7) 5-Carboxyamino-1-(5-phospho-D-ribosyl)imidazole <=> 1-(5-Phospho-D-ribosyl)-5-amino-4-imidazolecarboxylate (R07405, EC 5.4.99.18). Catalysed by 5-(carboxyamino)imidazole ribonucleotide mutase: purE (WSQ_05980).
8) 1-(5-Phospho-D-ribosyl)-5-amino-4-imidazolecarboxylate <=> 1-(5'-Phosphoribosyl)-5-amino-4-(N-succinocarboxamide)-imidazole. ATP + 1-(5-Phospho-D-ribosyl)-5-amino-4-imidazolecarboxylate + L-Aspartate <=> ADP + Orthophosphate + 1-(5'-Phosphoribosyl)-5-amino-4-(N-succinocarboxamide)-imidazole (R04591, EC 6.3.2.6). Catalysed by phosphoribosylaminoimidazole-succinocarboxamide synthase: WSQ_00595.
9) 1-(5'-Phosphoribosyl)-5-amino-4-(N-succinocarboxamide)-imidazole <=> 1-(5'-Phosphoribosyl)-5-amino-4-imidazolecarboxamide. 1-(5'-Phosphoribosyl)-5-amino-4-(N-succinocarboxamide)-imidazole <=> Fumarate + 1-(5'-Phosphoribosyl)-5-amino-4-imidazolecarboxamide (R04559, EC 4.3.2.2). Catalysed by adenylosuccinate lyase: WSQ_04000.
10) 1-(5'-Phosphoribosyl)-5-amino-4-imidazolecarboxamide <=> 1-(5'-Phosphoribosyl)-5-formamido-4-imidazolecarboxamide. 10-Formyltetrahydrofolate + 1-(5'-Phosphoribosyl)-5-amino-4-imidazolecarboxamide <=> Tetrahydrofolate + 1-(5'-Phosphoribosyl)-5-formamido-4-imidazolecarboxamide (R04560, EC 2.1.2.3). Catalysed by phosphoribosylaminoimidazolecarboxamide formyltransferase / IMP cyclohydrolase: WSQ_05625.
11) 1-(5'-Phosphoribosyl)-5-formamido-4-imidazolecarboxamide <=> IMP. IMP + H2O <=> 1-(5'-Phosphoribosyl)-5-formamido-4-imidazolecarboxamide (R01127, EC 3.5.4.10). Catalysed by phosphoribosylaminoimidazolecarboxamide formyltransferase / IMP cyclohydrolase: WSQ_05625.

## Reaction sequence 3
1) ADP <=> dADP. dADP + Thioredoxin disulfide + H2O <=> Thioredoxin + ADP (R02017, EC 1.17.4.1). Catalysed by ribonucleoside-diphosphate reductase alpha chain: WSQ_01580; ribonucleoside-diphosphate reductase beta chain: WSQ_02695.
2) dADP <=> dATP. ATP + dADP <=> ADP + dATP (R01137, EC 2.7.4.6). Catalysed by nucleoside-diphosphate kinase: ndk (WSQ_05680).
3) New starting compound: GDP <=> dGDP. dGDP + Thioredoxin disulfide + H2O <=> GDP + Thioredoxin (R02019, EC 1.17.4.1). Catalysed by ribonucleoside-diphosphate reductase alpha chain: WSQ_01580; ribonucleoside-diphosphate reductase beta chain: WSQ_02695.
4) dGDP <=> dGTP. ATP + dGDP <=> ADP + dGTP (R01857, EC 2.7.4.6). Catalysed by nucleoside-diphosphate kinase: ndk.
5) New starting compound: CDP <=> dCDP. dCDP + Thioredoxin disulfide + H2O <=> Thioredoxin + CDP (R02024, EC 1.17.4.1). Catalysed by ribonucleoside-diphosphate reductase alpha chain: WSQ_01580; ribonucleoside-diphosphate reductase beta chain: WSQ_02695.
6) dCDP <=> dCTP. ATP + dCDP <=> ADP + dCTP (R02326, EC 2.7.4.6). Catalysed by nucleoside-diphosphate kinase: ndk.
7) New starting compound: UDP <=> dUDP. dUDP + Thioredoxin disulfide + H2O <=> Thioredoxin + UDP (R02018, EC 1.17.4.1). Catalysed by ribonucleoside-diphosphate reductase alpha chain: WSQ_01580; ribonucleoside-diphosphate reductase beta chain: WSQ_02695.
8) dUDP <=> dUTP. ATP + dUDP <=> ADP + dUTP (R02331, EC 2.7.4.6). Catalysed by nucleoside-diphosphate kinase: ndk.

## Reaction sequence 4
1) Oxaloacetate + Acetyl-CoA <=> Citrate. Citrate + CoA <=> Acetyl-CoA + H2O + Oxaloacetate (R00351, EC 2.3.3.1). Catalysed by citrate synthase: gltA (WSQ_05750).
2) Citrate <=> Isocitrate. Citrate <=> cis-Aconitate + H2O (R01325, EC 4.2.1.3). Catalysed by aconitate hydratase A / 2-methylisocitrate dehydratase: acnA (WSQ_05185). Then: Isocitrate <=> cis-Aconitate + H2O (R01900, EC 4.2.1.3). Catalysed by aconitate hydratase A / 2-methylisocitrate dehydratase: acnA. Alternatively: Citrate <=> Isocitrate (R01324, EC 4.2.1.3). Catalysed by aconitate hydratase A / 2-methylisocitrate dehydratase: acnA.
3) Isocitrate <=> 2-Oxoglutarate. Isocitrate + NADP+ <=> Oxalosuccinate + NADPH + H+ (R01899, EC 1.1.1.42). Catalysed by isocitrate dehydrogenase: WSQ_05440. Then: Oxalosuccinate <=> 2-Oxoglutarate + CO2 (R00268, EC 1.1.1.42). Catalysed by isocitrate dehydrogenase: WSQ_05440. Alternatively: Isocitrate + NADP+ <=> 2-Oxoglutarate + CO2 + NADPH + H+ (R00267, EC 1.1.1.42). Catalysed by isocitrate dehydrogenase: WSQ_05440.

## Reaction sequence 5
1) UDP <=> dUDP. Reaction R02018 (WSQ_01580, WSQ_02695), as in step 7 of reaction sequence 3.
2) dUDP <=> dUTP. Reaction R02331 (ndk), as in step 8 of reaction sequence 3.
3) dUTP <=> dUMP. dUTP + H2O <=> dUMP + Diphosphate (R02100, EC 3.6.1.23). Catalysed by dUTP diphosphatase: WSQ_01835.
4) dUMP <=> dTMP. 5,10-Methylenetetrahydrofolate + dUMP + NADPH + H+ <=> Tetrahydrofolate + dTMP + NADP+ (R06613, EC 2.1.1.148). Catalysed by thymidylate synthase (FAD): WSQ_00795.
5) dTMP <=> dTDP. ATP + dTMP <=> ADP + dTDP (R02094, EC 2.7.4.9). Catalysed by dTMP kinase: WSQ_00455.
6) dTDP <=> dTTP. ATP + dTDP <=> ADP + dTTP (R02093, EC 2.7.4.6). Catalysed by nucleoside-diphosphate kinase: ndk.

## Reaction sequence 6
1) UMP <=> UDP. ATP + UMP <=> ADP + UDP (R00158, EC 2.7.4.22). Catalysed by uridylate kinase: pyrH (WSQ_00560).
2) UDP <=> UTP. ATP + UDP <=> ADP + UTP (R00156, EC 2.7.4.6). Catalysed by nucleoside-diphosphate kinase: ndk.
3) UTP <=> CTP. ATP + UTP + Ammonia <=> ADP + Orthophosphate + CTP (R00571, EC 6.3.4.2). Catalysed by CTP synthase: pyrG (WSQ_00175). Alternatively: ATP + UTP + L-Glutamine + H2O <=> ADP + Orthophosphate + CTP + L-Glutamate (R00573, EC 6.3.4.2). Catalysed by CTP synthase: pyrG.
4) CTP <=> CDP. ATP + CDP <=> ADP + CTP (R00570, EC 2.7.4.6). Catalysed by nucleoside-diphosphate kinase: ndk.

## Reaction sequence 7
1) 2-Oxoglutarate + Enzyme N6-(lipoyl)lysine => [Dihydrolipoyllysine-residue succinyltransferase] S-succinyldihydrolipoyllysine. 2-Oxoglutarate + Thiamin diphosphate <=> 3-Carboxy-1-hydroxypropyl-ThPP + CO2 (R00621, EC 1.2.4.2). Catalysed by 2-oxoglutarate dehydrogenase E1 component: sucA (WSQ_03985). Then: 3-Carboxy-1-hydroxypropyl-ThPP + Enzyme N6-(lipoyl)lysine <=> [Dihydrolipoyllysine-residue succinyltransferase] S-succinyldihydrolipoyllysine + Thiamin diphosphate (R03316, EC 1.2.4.2). Catalysed by 2-oxoglutarate dehydrogenase E1 component: sucA. Alternatively: 2-Oxoglutarate + Enzyme N6-(lipoyl)lysine <=> [Dihydrolipoyllysine-residue succinyltransferase] S-succinyldihydrolipoyllysine + CO2 (R01700, EC 1.2.4.2). Catalysed by 2-oxoglutarate dehydrogenase E1 component: sucA.
2) [Dihydrolipoyllysine-residue succinyltransferase] S-succinyldihydrolipoyllysine => Succinyl-CoA + Enzyme N6-(dihydrolipoyl)lysine. Succinyl-CoA + Enzyme N6-(dihydrolipoyl)lysine <=> CoA + [Dihydrolipoyllysine-residue succinyltransferase] S-succinyldihydrolipoyllysine (R02570, EC 2.3.1.61). Catalysed by 2-oxoglutarate dehydrogenase E2 component (dihydrolipoamide succinyltransferase): WSQ_05585.
3) Enzyme N6-(dihydrolipoyl)lysine <=> Enzyme N6-(lipoyl)lysine. Enzyme N6-(dihydrolipoyl)lysine + NAD+ <=> Enzyme N6-(lipoyl)lysine + NADH + H+ (R07618, EC 1.8.1.4). Catalysed by dihydrolipoyl dehydrogenase: WSQ_00310, WSQ_01910.
4) Succinyl-CoA <=> Succinate. ATP + Succinate + CoA <=> ADP + Orthophosphate + Succinyl-CoA (R00405, EC 6.2.1.5). Catalysed by succinyl-CoA synthetase alpha subunit: WSQ_04865; succinyl-CoA synthetase beta subunit: sucC (WSQ_04860).
5) Succinate <=> Fumarate. Quinone + Succinate <=> Hydroquinone + Fumarate (R02164, EC 1.3.5.1). Catalysed by succinate dehydrogenase iron-sulfur subunit: sdhB (WSQ_00775), sdhB (WSQ_00790); succinate dehydrogenase cytochrome b subunit: WSQ_04610; succinate dehydrogenase membrane anchor subunit: WSQ_04605.
6) Fumarate <=> (S)-Malate. (S)-Malate <=> Fumarate + H2O (R01082, EC 4.2.1.2). Catalysed by fumarate hydratase, class II: fumC (WSQ_01180).
7) (S)-Malate <=> Oxaloacetate. (S)-Malate + NAD+ <=> Oxaloacetate + NADH + H+ (R00342, EC 1.1.1.37). Catalysed by malate dehydrogenase: WSQ_02985.

## Reaction sequence 8
1) D-Fructose 6-phosphate + D-Glyceraldehyde 3-phosphate <=> D-Erythrose 4-phosphate + D-Xylulose 5-phosphate (R01067, EC 2.2.1.1). Catalysed by transketolase: WSQ_01620.
2) D-Erythrose 4-phosphate + D-Fructose 6-phosphate <=> Sedoheptulose 7-phosphate + D-Glyceraldehyde 3-phosphate. Sedoheptulose 7-phosphate + D-Glyceraldehyde 3-phosphate <=> D-Erythrose 4-phosphate + D-Fructose 6-phosphate (R08575, EC 2.2.1.2). Catalysed by transaldolase: WSQ_02405.
3) Sedoheptulose 7-phosphate + D-Glyceraldehyde 3-phosphate <=> D-Ribose 5-phosphate + D-Xylulose 5-phosphate (R01641, EC 2.2.1.1). Catalysed by transketolase: WSQ_01620.
4) D-Xylulose 5-phosphate <=> D-Ribulose 5-phosphate. D-Ribulose 5-phosphate <=> D-Xylulose 5-phosphate (R01529, EC 5.1.3.1). Catalysed by ribulose-phosphate 3-epimerase: WSQ_00010.
5) D-Ribulose 5-phosphate <=> D-Ribose 5-phosphate. D-Ribose 5-phosphate <=> D-Ribulose 5-phosphate (R01056, EC 5.3.1.6). Catalysed by ribose 5-phosphate isomerase B: WSQ_03055.

## Reaction sequence 9
1) Pimeloyl-[acyl-carrier protein] <=> 8-Amino-7-oxononanoate. Pimeloyl-[acyl-carrier protein] + L-Alanine <=> 8-Amino-7-oxononanoate + Acyl-carrier protein + CO2 (R10124, EC 2.3.1.47). Catalysed by 8-amino-7-oxononanoate synthase: WSQ_04690.
2) New starting compound: Pimeloyl-CoA <=> 8-Amino-7-oxononanoate. Pimeloyl-CoA + L-Alanine <=> 8-Amino-7-oxononanoate + CoA + CO2 (R03210, EC 2.3.1.47). Catalysed by 8-amino-7-oxononanoate synthase: WSQ_04690.
3) 8-Amino-7-oxononanoate <=> 7,8-Diaminononanoate. S-Adenosyl-L-methionine + 8-Amino-7-oxononanoate <=> S-Adenosyl-4-methylthio-2-oxobutanoate + 7,8-Diaminononanoate (R03231, EC 2.6.1.62). Catalysed by adenosylmethionine---8-amino-7-oxononanoate aminotransferase: WSQ_02360.
4) 7,8-Diaminononanoate <=> Dethiobiotin. ATP + 7,8-Diaminononanoate + CO2 <=> ADP + Orthophosphate + Dethiobiotin (R03182, EC 6.3.3.3). Catalysed by dethiobiotin synthetase: WSQ_05730.
5) Dethiobiotin <=> Biotin. Dethiobiotin + Sulfur donor + 2 S-Adenosyl-L-methionine + 2 e- + 2 H+ <=> Biotin + 2 L-Methionine + 2 5'-Deoxyadenosine (R01078, EC 2.8.1.6). Catalysed by biotin synthase: WSQ_01040.

## Reaction sequence 10
1) IMP <=> N6-(1,2-Dicarboxyethyl)-AMP. GTP + IMP + L-Aspartate <=> GDP + Orthophosphate + N6-(1,2-Dicarboxyethyl)-AMP (R01135, EC 6.3.4.4). Catalysed by adenylosuccinate synthase: WSQ_01600.
2) N6-(1,2-Dicarboxyethyl)-AMP <=> AMP. N6-(1,2-Dicarboxyethyl)-AMP <=> Fumarate + AMP (R01083, EC 4.3.2.2). Catalysed by adenylosuccinate lyase: WSQ_04000.
3) AMP <=> ADP. ATP + AMP <=> 2 ADP (R00127, EC 2.7.4.3). Catalysed by adenylate kinase: WSQ_01425.
4) ADP <=> ATP. ATP + NDP <=> ADP + Nucleoside triphosphate (R00331, EC 2.7.4.6). Catalysed by nucleoside-diphosphate kinase: ndk.

## Reaction sequence 11
1) Octanoyl-[acp] <=> [Lipoyl-carrier protein E2]-N6-octanoyl-L-lysine. Octanoyl-[acp] + Lipoyl-carrier protein E2 <=> [Lipoyl-carrier protein E2]-N6-octanoyl-L-lysine + Acyl-carrier protein (R12427, EC 2.3.1.181). Catalysed by lipoyl(octanoyl) transferase: WSQ_01165.
2) [Lipoyl-carrier protein E2]-N6-octanoyl-L-lysine <=> Enzyme N6-(dihydrolipoyl)lysine. [Lipoyl-carrier protein E2]-N6-octanoyl-L-lysine + [Fe-S] cluster scaffold protein carrying a [4Fe-4S]2+ cluster + 2 S-Adenosyl-L-methionine + 2 Reduced [2Fe-2S] ferredoxin + 8 H+ <=> Enzyme N6-(dihydrolipoyl)lysine + [Fe-S] cluster scaffold protein + 2 Hydrogen sulfide + 4 Fe2+ + 2 L-Methionine + 2 5'-Deoxyadenosine + 2 Oxidized [2Fe-2S] ferredoxin (R12423, EC 2.8.1.8). Catalysed by lipoyl synthase: WSQ_01770.
3) From the substrate of step 1: Octanoyl-[acp] <=> [Glycine cleavage system H]-N6-octanoyl-L-lysine. Octanoyl-[acp] + Glycine cleavage system H <=> [Glycine cleavage system H]-N6-octanoyl-L-lysine + Acyl-carrier protein (R12428, EC 2.3.1.181). Catalysed by lipoyl(octanoyl) transferase: WSQ_01165.
4) [Glycine cleavage system H]-N6-octanoyl-L-lysine <=> Dihydrolipoylprotein. [Glycine cleavage system H]-N6-octanoyl-L-lysine + [Fe-S] cluster scaffold protein carrying a [4Fe-4S]2+ cluster + 2 S-Adenosyl-L-methionine + 2 Reduced [2Fe-2S] ferredoxin + 8 H+ <=> Dihydrolipoylprotein + [Fe-S] cluster scaffold protein + 2 Hydrogen sulfide + 4 Fe2+ + 2 L-Methionine + 2 5'-Deoxyadenosine + 2 Oxidized [2Fe-2S] ferredoxin (R12424, EC 2.8.1.8). Catalysed by lipoyl synthase: WSQ_01770.

## Reaction sequence 12
1) Phosphatidate <=> CDP-diacylglycerol. CTP + Phosphatidate <=> Diphosphate + CDP-diacylglycerol (R01799, EC 2.7.7.41). Catalysed by phosphatidate cytidylyltransferase: WSQ_00575.
2) CDP-diacylglycerol <=> Phosphatidylserine. CDP-diacylglycerol + L-Serine <=> CMP + Phosphatidylserine (R01800, EC 2.7.8.8). Catalysed by CDP-diacylglycerol---serine O-phosphatidyltransferase: WSQ_02620.
3) Phosphatidylserine <=> Phosphatidylethanolamine. Phosphatidylserine <=> Phosphatidylethanolamine + CO2 (R02055, EC 4.1.1.65). Catalysed by phosphatidylserine decarboxylase: WSQ_02625.

## Reaction sequence 13
1) L-Glutamate <=> gamma-L-Glutamyl-L-cysteine. ATP + L-Glutamate + L-Cysteine <=> ADP + Orthophosphate + gamma-L-Glutamyl-L-cysteine (R00894, EC 6.3.2.2). Catalysed by glutamate---cysteine ligase: WSQ_05745.
2) gamma-L-Glutamyl-L-cysteine <=> Glutathione. ATP + gamma-L-Glutamyl-L-cysteine + Glycine <=> ADP + Orthophosphate + Glutathione (R00497, EC 6.3.2.3). Catalysed by glutathione synthase: WSQ_00920.

## Reaction sequence 14
1) (S)-Malate <=> Pyruvate + CO2. (S)-Malate + NADP+ <=> Pyruvate + CO2 + NADPH + H+ (R00216, EC 1.1.1.40). Catalysed by malate dehydrogenase (oxaloacetate-decarboxylating)(NADP+): WSQ_00195.
2) Pyruvate <=> Phosphoenolpyruvate. ATP + Pyruvate + Orthophosphate <=> AMP + Phosphoenolpyruvate + Diphosphate (R00206, EC 2.7.9.1). Catalysed by pyruvate, orthophosphate dikinase: WSQ_00885.

## Reaction sequence 15
1) L-Proline <=> (S)-1-Pyrroline-5-carboxylate. L-Proline + Quinone <=> (S)-1-Pyrroline-5-carboxylate + Hydroquinone (R01253, EC 1.5.5.2). Catalysed by RHH-type transcriptional regulator, proline utilization regulon repressor / proline dehydrogenase / delta 1-pyrroline-5-carboxylate dehydrogenase: WSQ_03165.
2) (S)-1-Pyrroline-5-carboxylate <=> L-Glutamate 5-semialdehyde. L-Glutamate 5-semialdehyde <=> (S)-1-Pyrroline-5-carboxylate + H2O (R03314). Non-enzymatic.
3) L-Glutamate 5-semialdehyde <=> L-Glutamate. L-Glutamate 5-semialdehyde + NADP+ + H2O <=> L-Glutamate + NADPH + H+ (R13148, EC 1.2.1.88). Catalysed by RHH-type transcriptional regulator, proline utilization regulon repressor / proline dehydrogenase / delta 1-pyrroline-5-carboxylate dehydrogenase: WSQ_03165.

## Reaction sequence 16 (genes listed for only part of it)
1) CO2 + D-Ribulose 1,5-bisphosphate <=> 3-Phospho-D-glycerate. Reaction R00024. No gene is listed for this step.
2) 3-Phospho-D-glycerate <=> 3-Phospho-D-glyceroyl phosphate. ATP + 3-Phospho-D-glycerate <=> ADP + 3-Phospho-D-glyceroyl phosphate (R01512, EC 2.7.2.3). Catalysed by phosphoglycerate kinase: WSQ_06175.
3) 3-Phospho-D-glyceroyl phosphate <=> D-Glyceraldehyde 3-phosphate. D-Glyceraldehyde 3-phosphate + Orthophosphate + NAD+ <=> 3-Phospho-D-glyceroyl phosphate + NADH + H+ (R01061, EC 1.2.1.12). Catalysed by glyceraldehyde 3-phosphate dehydrogenase (phosphorylating): gapA (WSQ_06315).
4) D-Glyceraldehyde 3-phosphate <=> Glycerone phosphate (R01015, EC 5.3.1.1). Catalysed by triosephosphate isomerase (TIM): WSQ_02960.
5) D-Glyceraldehyde 3-phosphate + Glycerone phosphate <=> D-Fructose 1,6-bisphosphate. D-Fructose 1,6-bisphosphate <=> Glycerone phosphate + D-Glyceraldehyde 3-phosphate (R01068, EC 4.1.2.13). Catalysed by fructose-bisphosphate aldolase, class I: WSQ_05880.
6) D-Fructose 1,6-bisphosphate <=> D-Fructose 6-phosphate. D-Fructose 1,6-bisphosphate + H2O <=> D-Fructose 6-phosphate + Orthophosphate (R00762, EC 3.1.3.11). Catalysed by fructose-1,6-bisphosphatase II: glpX (WSQ_01060).
7) D-Fructose 6-phosphate + D-Glyceraldehyde 3-phosphate <=> D-Erythrose 4-phosphate + D-Xylulose 5-phosphate. Reaction R01067 (WSQ_01620), as in step 1 of reaction sequence 8.
8) D-Erythrose 4-phosphate + Glycerone phosphate <=> Sedoheptulose 1,7-bisphosphate. Sedoheptulose 1,7-bisphosphate <=> Glycerone phosphate + D-Erythrose 4-phosphate (R01829, EC 4.1.2.13). Catalysed by fructose-bisphosphate aldolase, class I: WSQ_05880.
9) From the product of step 7: D-Erythrose 4-phosphate + D-Fructose 6-phosphate <=> Sedoheptulose 7-phosphate + D-Glyceraldehyde 3-phosphate. Reaction R08575 (WSQ_02405), as in step 2 of reaction sequence 8.

Name of this pathway: Metabolic pathways - Anaplasma phagocytophilum JM
KEGG pathway apha01100
Class: Pathway map
